Nitrogen cycle - Aureibaculum algae
KEGG pathway fbe01310
Organism: Aureibaculum algae (Prokaryotes > Bacteria > Bacteroidota > Aureibaculum)
Derived from the reference map by orthology, which does not show that the pathway is active here.
Class: Pathway map

Assimilatory nitrate reduction, nitrate => ammonia (module M00531, partly present)
1. Nitrate => Nitrite. Nitrite + H2O + 2 Oxidized ferredoxin <=> Nitrate + 2 Reduced ferredoxin (R00791, EC 1.7.7.2). Catalysed by ferredoxin-nitrate reductase: FF125_19760.
2. Nitrite => Ammonia. Ammonia + 3 NAD+ + 2 H2O <=> Nitrite + 3 NADH + 3 H+ (R00787, EC 1.7.1.15). Catalysed by nitrite reductase (NADH) large subunit: nirB (FF125_19785); nitrite reductase (NADH) small subunit: nirD (FF125_19790).

Further reactions
* Nitrous oxide => Nitrogen. Nitrogen + 2 Ferricytochrome c + H2O <=> Nitrous oxide + 2 Ferrocytochrome c + 2 H+ (R02804, EC 1.7.2.4). Catalysed by nitrous-oxide reductase: nosZ (FF125_13465).
* Nitrite => Ammonia. Ammonia + 2 H2O + 6 Ferricytochrome c <=> Nitrite + 6 Ferrocytochrome c + 6 H+ (R05712, EC 1.7.2.2). Catalysed by nitrite reductase (cytochrome c-552): nrfA (FF125_17920); cytochrome c nitrite reductase small subunit: nrfH (FF125_17925).
